Pathway: Fatty acid biosynthesis - Thalassotalea sp. PS06
KEGG pathway thap00061
Organism: Thalassotalea sp. PS06 (Prokaryotes > Bacteria > other Gammaproteobacteria > Thalassotalea)
Genes are placed on KEGG's reference pathway by orthology. The organism may not use every step.
Class: Metabolism > Lipid metabolism

Fatty acid biosynthesis, elongation (module M00083, complete in this genome)
1. Acetyl-[acyl-carrier protein] + Malonyl-[acyl-carrier protein] => Acetoacetyl-[acp]. Acetyl-[acyl-carrier protein] + Malonyl-[acyl-carrier protein] <=> Acetoacetyl-[acp] + CO2 + Acyl-carrier protein (R04355, EC 2.3.1.179, 2.3.1.41). Catalysed by 3-oxoacyl-[acyl-carrier-protein] synthase I: fabB (FNC98_11175); 3-oxoacyl-[acyl-carrier-protein] synthase II: fabF (FNC98_07170).
2. Acetoacetyl-[acp] <=> (3R)-3-Hydroxybutanoyl-[acyl-carrier protein]. (3R)-3-Hydroxybutanoyl-[acyl-carrier protein] + NADP+ <=> Acetoacetyl-[acp] + NADPH + H+ (R04533, EC 1.1.1.100). Catalysed by 3-oxoacyl-[acyl-carrier protein] reductase: FNC98_00190, FNC98_05275, fabG (FNC98_07160), FNC98_16715.
3. (3R)-3-Hydroxybutanoyl-[acyl-carrier protein] <=> But-2-enoyl-[acyl-carrier protein]. (3R)-3-Hydroxybutanoyl-[acyl-carrier protein] <=> But-2-enoyl-[acyl-carrier protein] + H2O (R04428, EC 4.2.1.59). Catalysed by 3-hydroxyacyl-[acyl-carrier protein] dehydratase / trans-2-decenoyl-[acyl-carrier protein] isomerase: fabA (FNC98_08595); 3-hydroxyacyl-[acyl-carrier-protein] dehydratase: fabZ (FNC98_10505).
4. But-2-enoyl-[acyl-carrier protein] <=> Butyryl-[acp]. Butyryl-[acp] + NAD+ <=> But-2-enoyl-[acyl-carrier protein] + NADH + H+ (R04429, EC 1.3.1.9). Catalysed by enoyl-[acyl-carrier protein] reductase / trans-2-enoyl-CoA reductase (NAD+): FNC98_04675.
5. Butyryl-[acp] + Malonyl-[acyl-carrier protein] => 3-Oxohexanoyl-[acp]. Butyryl-[acp] + Malonyl-[acyl-carrier protein] <=> 3-Oxohexanoyl-[acp] + CO2 + Acyl-carrier protein (R04952, EC 2.3.1.179, 2.3.1.41). Catalysed by 3-oxoacyl-[acyl-carrier-protein] synthase I: fabB; 3-oxoacyl-[acyl-carrier-protein] synthase II: fabF.
6. 3-Oxohexanoyl-[acp] <=> (3R)-3-Hydroxyhexanoyl-[acyl-carrier protein]. (3R)-3-Hydroxyhexanoyl-[acyl-carrier protein] + NADP+ <=> 3-Oxohexanoyl-[acp] + NADPH + H+ (R04953, EC 1.1.1.100). Catalysed by 3-oxoacyl-[acyl-carrier protein] reductase: FNC98_00190, FNC98_05275, fabG, FNC98_16715.
7. (3R)-3-Hydroxyhexanoyl-[acyl-carrier protein] <=> trans-Hex-2-enoyl-[acp]. (3R)-3-Hydroxyhexanoyl-[acyl-carrier protein] <=> trans-Hex-2-enoyl-[acp] + H2O (R04954, EC 4.2.1.59). Catalysed by 3-hydroxyacyl-[acyl-carrier protein] dehydratase / trans-2-decenoyl-[acyl-carrier protein] isomerase: fabA; 3-hydroxyacyl-[acyl-carrier-protein] dehydratase: fabZ.
8. trans-Hex-2-enoyl-[acp] <=> Hexanoyl-[acp]. Hexanoyl-[acp] + NAD+ <=> trans-Hex-2-enoyl-[acp] + NADH + H+ (R04955, EC 1.3.1.9). Catalysed by enoyl-[acyl-carrier protein] reductase / trans-2-enoyl-CoA reductase (NAD+): FNC98_04675.
9. Hexanoyl-[acp] + Malonyl-[acyl-carrier protein] => 3-Oxooctanoyl-[acp]. Hexanoyl-[acp] + Malonyl-[acyl-carrier protein] <=> 3-Oxooctanoyl-[acp] + CO2 + Acyl-carrier protein (R04957, EC 2.3.1.179, 2.3.1.41). Catalysed by 3-oxoacyl-[acyl-carrier-protein] synthase I: fabB; 3-oxoacyl-[acyl-carrier-protein] synthase II: fabF.
10. 3-Oxooctanoyl-[acp] <=> (3R)-3-Hydroxyoctanoyl-[acyl-carrier protein]. (3R)-3-Hydroxyoctanoyl-[acyl-carrier protein] + NADP+ <=> 3-Oxooctanoyl-[acp] + NADPH + H+ (R04536, EC 1.1.1.100). Catalysed by 3-oxoacyl-[acyl-carrier protein] reductase: FNC98_00190, FNC98_05275, fabG, FNC98_16715.
11. (3R)-3-Hydroxyoctanoyl-[acyl-carrier protein] <=> trans-Oct-2-enoyl-[acp]. (3R)-3-Hydroxyoctanoyl-[acyl-carrier protein] <=> trans-Oct-2-enoyl-[acp] + H2O (R04537, EC 4.2.1.59). Catalysed by 3-hydroxyacyl-[acyl-carrier protein] dehydratase / trans-2-decenoyl-[acyl-carrier protein] isomerase: fabA; 3-hydroxyacyl-[acyl-carrier-protein] dehydratase: fabZ.
12. trans-Oct-2-enoyl-[acp] <=> Octanoyl-[acp]. Octanoyl-[acp] + NAD+ <=> trans-Oct-2-enoyl-[acp] + NADH + H+ (R04958, EC 1.3.1.9). Catalysed by enoyl-[acyl-carrier protein] reductase / trans-2-enoyl-CoA reductase (NAD+): FNC98_04675.
13. Octanoyl-[acp] + Malonyl-[acyl-carrier protein] => 3-Oxodecanoyl-[acp]. Octanoyl-[acp] + Malonyl-[acyl-carrier protein] <=> 3-Oxodecanoyl-[acp] + CO2 + Acyl-carrier protein (R04960, EC 2.3.1.179, 2.3.1.41). Catalysed by 3-oxoacyl-[acyl-carrier-protein] synthase I: fabB; 3-oxoacyl-[acyl-carrier-protein] synthase II: fabF.
14. 3-Oxodecanoyl-[acp] <=> (3R)-3-Hydroxydecanoyl-[acyl-carrier protein]. (3R)-3-Hydroxydecanoyl-[acyl-carrier protein] + NADP+ <=> 3-Oxodecanoyl-[acp] + NADPH (R04534, EC 1.1.1.100). Catalysed by 3-oxoacyl-[acyl-carrier protein] reductase: FNC98_00190, FNC98_05275, fabG, FNC98_16715.
15. (3R)-3-Hydroxydecanoyl-[acyl-carrier protein] <=> trans-Dec-2-enoyl-[acp]. (3R)-3-Hydroxydecanoyl-[acyl-carrier protein] <=> trans-Dec-2-enoyl-[acp] + H2O (R04535, EC 4.2.1.59). Catalysed by 3-hydroxyacyl-[acyl-carrier protein] dehydratase / trans-2-decenoyl-[acyl-carrier protein] isomerase: fabA; 3-hydroxyacyl-[acyl-carrier-protein] dehydratase: fabZ.
16. trans-Dec-2-enoyl-[acp] <=> Decanoyl-[acp]. Decanoyl-[acp] + NAD+ <=> trans-Dec-2-enoyl-[acp] + NADH + H+ (R04961, EC 1.3.1.9). Catalysed by enoyl-[acyl-carrier protein] reductase / trans-2-enoyl-CoA reductase (NAD+): FNC98_04675.
17. Decanoyl-[acp] + Malonyl-[acyl-carrier protein] => 3-Oxododecanoyl-[acp]. Decanoyl-[acp] + Malonyl-[acyl-carrier protein] <=> 3-Oxododecanoyl-[acp] + CO2 + Acyl-carrier protein (R04963, EC 2.3.1.179, 2.3.1.41). Catalysed by 3-oxoacyl-[acyl-carrier-protein] synthase I: fabB; 3-oxoacyl-[acyl-carrier-protein] synthase II: fabF.
18. 3-Oxododecanoyl-[acp] <=> (3R)-3-Hydroxydodecanoyl-[acyl-carrier protein]. (3R)-3-Hydroxydodecanoyl-[acyl-carrier protein] + NADP+ <=> 3-Oxododecanoyl-[acp] + NADPH + H+ (R04964, EC 1.1.1.100). Catalysed by 3-oxoacyl-[acyl-carrier protein] reductase: FNC98_00190, FNC98_05275, fabG, FNC98_16715.
19. (3R)-3-Hydroxydodecanoyl-[acyl-carrier protein] <=> trans-Dodec-2-enoyl-[acp]. (3R)-3-Hydroxydodecanoyl-[acyl-carrier protein] <=> trans-Dodec-2-enoyl-[acp] + H2O (R04965, EC 4.2.1.59). Catalysed by 3-hydroxyacyl-[acyl-carrier protein] dehydratase / trans-2-decenoyl-[acyl-carrier protein] isomerase: fabA; 3-hydroxyacyl-[acyl-carrier-protein] dehydratase: fabZ.
20. trans-Dodec-2-enoyl-[acp] <=> Dodecanoyl-[acyl-carrier protein]. Dodecanoyl-[acyl-carrier protein] + NAD+ <=> trans-Dodec-2-enoyl-[acp] + NADH + H+ (R04724, EC 1.3.1.9). Catalysed by enoyl-[acyl-carrier protein] reductase / trans-2-enoyl-CoA reductase (NAD+): FNC98_04675.
21. Dodecanoyl-[acyl-carrier protein] + Malonyl-[acyl-carrier protein] => 3-Oxotetradecanoyl-[acp]. Dodecanoyl-[acyl-carrier protein] + Malonyl-[acyl-carrier protein] <=> 3-Oxotetradecanoyl-[acp] + CO2 + Acyl-carrier protein (R04726, EC 2.3.1.179, 2.3.1.41). Catalysed by 3-oxoacyl-[acyl-carrier-protein] synthase I: fabB; 3-oxoacyl-[acyl-carrier-protein] synthase II: fabF.
22. 3-Oxotetradecanoyl-[acp] <=> (3R)-3-Hydroxytetradecanoyl-[acyl-carrier protein]. (3R)-3-Hydroxytetradecanoyl-[acyl-carrier protein] + NADP+ <=> 3-Oxotetradecanoyl-[acp] + NADPH + H+ (R04566, EC 1.1.1.100). Catalysed by 3-oxoacyl-[acyl-carrier protein] reductase: FNC98_00190, FNC98_05275, fabG, FNC98_16715.
23. (3R)-3-Hydroxytetradecanoyl-[acyl-carrier protein] <=> trans-Tetradec-2-enoyl-[acp]. (3R)-3-Hydroxytetradecanoyl-[acyl-carrier protein] <=> trans-Tetradec-2-enoyl-[acp] + H2O (R04568, EC 4.2.1.59). Catalysed by 3-hydroxyacyl-[acyl-carrier protein] dehydratase / trans-2-decenoyl-[acyl-carrier protein] isomerase: fabA; 3-hydroxyacyl-[acyl-carrier-protein] dehydratase: fabZ.
24. trans-Tetradec-2-enoyl-[acp] <=> Tetradecanoyl-[acp]. Tetradecanoyl-[acp] + NAD+ <=> trans-Tetradec-2-enoyl-[acp] + NADH + H+ (R04966, EC 1.3.1.9). Catalysed by enoyl-[acyl-carrier protein] reductase / trans-2-enoyl-CoA reductase (NAD+): FNC98_04675.
25. Tetradecanoyl-[acp] + Malonyl-[acyl-carrier protein] => 3-Oxohexadecanoyl-[acp]. Tetradecanoyl-[acp] + Malonyl-[acyl-carrier protein] <=> 3-Oxohexadecanoyl-[acp] + CO2 + Acyl-carrier protein (R04968, EC 2.3.1.179, 2.3.1.41). Catalysed by 3-oxoacyl-[acyl-carrier-protein] synthase I: fabB; 3-oxoacyl-[acyl-carrier-protein] synthase II: fabF.
26. 3-Oxohexadecanoyl-[acp] <=> (3R)-3-Hydroxypalmitoyl-[acyl-carrier protein]. (3R)-3-Hydroxypalmitoyl-[acyl-carrier protein] + NADP+ <=> 3-Oxohexadecanoyl-[acp] + NADPH + H+ (R04543, EC 1.1.1.100). Catalysed by 3-oxoacyl-[acyl-carrier protein] reductase: FNC98_00190, FNC98_05275, fabG, FNC98_16715.
27. (3R)-3-Hydroxypalmitoyl-[acyl-carrier protein] <=> trans-Hexadec-2-enoyl-[acp]. (3R)-3-Hydroxypalmitoyl-[acyl-carrier protein] <=> trans-Hexadec-2-enoyl-[acp] + H2O (R04544, EC 4.2.1.59). Catalysed by 3-hydroxyacyl-[acyl-carrier protein] dehydratase / trans-2-decenoyl-[acyl-carrier protein] isomerase: fabA; 3-hydroxyacyl-[acyl-carrier-protein] dehydratase: fabZ.
28. trans-Hexadec-2-enoyl-[acp] <=> Hexadecanoyl-[acp]. Hexadecanoyl-[acp] + NAD+ <=> trans-Hexadec-2-enoyl-[acp] + NADH + H+ (R04969, EC 1.3.1.9). Catalysed by enoyl-[acyl-carrier protein] reductase / trans-2-enoyl-CoA reductase (NAD+): FNC98_04675.

Fatty acid biosynthesis, initiation (module M00082, complete in this genome)
1. Acetyl-CoA <=> Malonyl-CoA. ATP + Acetyl-CoA + HCO3- <=> ADP + Orthophosphate + Malonyl-CoA (R00742, EC 6.4.1.2). Catalysed by acetyl-CoA carboxylase, biotin carboxylase subunit: accC (FNC98_14550); acetyl-CoA carboxylase carboxyl transferase subunit alpha: accA (FNC98_10480); acetyl-CoA carboxylase carboxyl transferase subunit beta: FNC98_11140; acetyl-CoA carboxylase biotin carboxyl carrier protein: FNC98_14545.
2. Malonyl-CoA => Malonyl-[acyl-carrier protein]. Malonyl-CoA + Acyl-carrier protein <=> CoA + Malonyl-[acyl-carrier protein] (R01626, EC 2.3.1.39). Catalysed by [acyl-carrier-protein] S-malonyltransferase: fabD (FNC98_07155).
3. From the substrate of step 1: Acetyl-CoA => Acetyl-[acyl-carrier protein]. Reaction R01624. No gene is listed for this step.
4. Acetyl-[acyl-carrier protein] + Malonyl-[acyl-carrier protein] => Acetoacetyl-[acp]. Reaction R04355 (fabB, fabF), as in step 1 of module M00083.
- Alternative to steps 3-4: Acetyl-CoA + Malonyl-[acyl-carrier protein] => Acetoacetyl-[acp]. Acetyl-CoA + Malonyl-[acyl-carrier protein] <=> Acetoacetyl-[acp] + CoA + CO2 (R10707, EC 2.3.1.180). Catalysed by 3-oxoacyl-[acyl-carrier-protein] synthase III: FNC98_03465, FNC98_07150.

Further reactions
- Hexadecanoic acid => Palmitoyl-CoA. ATP + Hexadecanoic acid + CoA <=> AMP + Palmitoyl-CoA + Diphosphate (R01280, EC 6.2.1.3). Catalysed by long-chain-fatty-acid---CoA ligase: fadD (FNC98_06110), FNC98_10145.
- Acyl-[acyl-carrier protein] + Malonyl-[acyl-carrier protein] => 3-Oxoacyl-[acyl-carrier protein]. Acyl-[acyl-carrier protein] + Malonyl-[acyl-carrier protein] <=> 3-Oxoacyl-[acyl-carrier protein] + CO2 + Acyl-carrier protein (R02768, EC 2.3.1.179, 2.3.1.41). Catalysed by 3-oxoacyl-[acyl-carrier-protein] synthase I: fabB; 3-oxoacyl-[acyl-carrier-protein] synthase II: fabF.
- 3-Oxoacyl-[acyl-carrier protein] <=> (3R)-3-Hydroxyacyl-[acyl-carrier protein]. (3R)-3-Hydroxyacyl-[acyl-carrier protein] + NADP+ <=> 3-Oxoacyl-[acyl-carrier protein] + NADPH + H+ (R02767, EC 1.1.1.100). Catalysed by 3-oxoacyl-[acyl-carrier protein] reductase: FNC98_00190, FNC98_05275, fabG, FNC98_16715.
- (3R)-3-Hydroxyacyl-[acyl-carrier protein] <=> trans-2,3-Dehydroacyl-[acyl-carrier protein]. (3R)-3-Hydroxyacyl-[acyl-carrier protein] <=> trans-2,3-Dehydroacyl-[acyl-carrier protein] + H2O (R10208, EC 4.2.1.59). Catalysed by 3-hydroxyacyl-[acyl-carrier protein] dehydratase / trans-2-decenoyl-[acyl-carrier protein] isomerase: fabA; 3-hydroxyacyl-[acyl-carrier-protein] dehydratase: fabZ.
- trans-2,3-Dehydroacyl-[acyl-carrier protein] <=> Acyl-[acyl-carrier protein]. Acyl-[acyl-carrier protein] + NAD+ <=> trans-2,3-Dehydroacyl-[acyl-carrier protein] + NADH + H+ (R01403, EC 1.3.1.9). Catalysed by enoyl-[acyl-carrier protein] reductase / trans-2-enoyl-CoA reductase (NAD+): FNC98_04675.
- Hexadecanoyl-[acp] + Malonyl-[acyl-carrier protein] => 3-Oxostearoyl-[acp]. Hexadecanoyl-[acp] + Malonyl-[acyl-carrier protein] <=> 3-Oxostearoyl-[acp] + Acyl-carrier protein + CO2 (R07762, EC 2.3.1.179, 2.3.1.41). Catalysed by 3-oxoacyl-[acyl-carrier-protein] synthase I: fabB; 3-oxoacyl-[acyl-carrier-protein] synthase II: fabF.
- 3-Oxostearoyl-[acp] <=> (3R)-3-Hydroxyoctadecanoyl-[acyl-carrier protein]. 3-Oxostearoyl-[acp] + NADPH + H+ <=> (3R)-3-Hydroxyoctadecanoyl-[acyl-carrier protein] + NADP+ (R07763, EC 1.1.1.100). Catalysed by 3-oxoacyl-[acyl-carrier protein] reductase: FNC98_00190, FNC98_05275, fabG, FNC98_16715.
- (3R)-3-Hydroxyoctadecanoyl-[acyl-carrier protein] <=> (2E)-Octadecenoyl-[acp]. (3R)-3-Hydroxyoctadecanoyl-[acyl-carrier protein] <=> (2E)-Octadecenoyl-[acp] + H2O (R07764, EC 2.3.1.-, 4.2.1.-). Catalysed by 3-hydroxyacyl-[acyl-carrier-protein] dehydratase: fabZ.
- trans-Dec-2-enoyl-[acp] <=> cis-Dec-3-enoyl-[acp] (R07639, EC 5.3.3.14). Catalysed by 3-hydroxyacyl-[acyl-carrier protein] dehydratase / trans-2-decenoyl-[acyl-carrier protein] isomerase: fabA.
- Long-chain fatty acid => Long-chain acyl-CoA. ATP + Long-chain fatty acid + CoA <=> AMP + Diphosphate + Long-chain acyl-CoA (R00390, EC 6.2.1.3). Catalysed by long-chain-fatty-acid---CoA ligase: fadD, FNC98_10145.

Other genes on the map
- acpP (FNC98_07165): acyl carrier protein [K02078]

Modules complete in this genome
- beta-Oxidation, acyl-CoA synthesis (M00086)
- Fatty acid biosynthesis, initiation (M00082)
- Fatty acid biosynthesis, elongation (M00083)
